One subsystem of The Consensus Genome-Scale Metabolic Model of Yeast (hongzhonglu/digital_cell_course), a genome-scale metabolic model of Saccharomyces cerevisiae S288C: 11 reactions and 24 genes.

- UDP-D-glucose [cytoplasm] → (1->3)-beta-D-glucan [cell envelope] + H+ [cytoplasm] + UDP [cytoplasm]. 1,3-beta-glucan synthase (EC 2.4.1.34), encoded by (RHO1 [YPR165W] and FKS1 [YLR342W]) or (RHO1 [YPR165W] and GSC2 [YGR032W]) or (RHO1 [YPR165W] and FKS3 [YMR306W]). PMID 7649185. KEGG R03118; MetaNetX MNXR143499. MetaNetX ID curated (PR #220)
- UDP-D-glucose [cytoplasm] → (1->6)-beta-D-glucan [cell envelope] + H+ [cytoplasm] + UDP [cytoplasm]. 1,6-beta-glucan synthase, encoded by SKN1 [YGR143W] or KRE6 [YPR159W]. PMID 8321211.
- H2O + trehalose → 2 D-glucose in the vacuole. alpha,alpha-trehalase (EC 3.2.1.28), encoded by ATH1 [YPR026W] or NTH2 [YBR001C]. KEGG R00010; MetaNetX MNXR95163.
- D-glucose 6-phosphate + UDP-D-glucose → alpha,alpha-trehalose 6-phosphate + H+ + UDP in the cytoplasm. alpha,alpha-trehalose-phosphate synthase (UDP-forming) (EC 2.4.1.15, 3.1.3.12), encoded by (TPS1 [YBR126C] and TPS2 [YDR074W] and TSL1 [YML100W]) or (TPS1 [YBR126C] and TPS2 [YDR074W] and TPS3 [YMR261C]). PMID 21623372. KEGG R00836; MetaNetX MNXR143415. MetaNetX ID curated (PR #220)
- alpha,alpha-trehalose 6-phosphate + H2O → phosphate + trehalose in the cytoplasm. trehalose-phosphatase (EC 2.4.1.15, 3.1.3.12), encoded by (TPS1 [YBR126C] and TPS2 [YDR074W] and TSL1 [YML100W]) or (TPS1 [YBR126C] and TPS2 [YDR074W] and TPS3 [YMR261C]). PMID 21623372. KEGG R02778; MetaNetX MNXR104926.
- H2O + trehalose → 2 D-glucose in the cytoplasm. alpha,alpha-trehalase (EC 3.2.1.28), encoded by NTH1 [YDR001C]. PMID 8764988. KEGG R00010; MetaNetX MNXR95163.
- (1->3)-beta-D-glucan + H2O → D-glucose in the extracellular. exo-1,3-beta-glucan glucohydrase (EC 3.2.1.58, 3.2.1.6), encoded by EXG2 [YDR261C] or BGL2 [YGR282C] or EXG1 [YLR300W] or DSE4 [YNR067C] or SPR1 [YOR190W]. PMID 8458852. KEGG R00308; MetaNetX MNXR106465.
- UDP-D-glucose → glycogen + H+ + UDP in the cytoplasm. glycogen (starch) synthase (EC 2.4.1.11, 2.4.1.186), encoded by (GSY1 [YFR015C] and GLG2 [YJL137C]) or (GSY1 [YFR015C] and GLG1 [YKR058W]) or (GLG2 [YJL137C] and GSY2 [YLR258W]) or (GLG1 [YKR058W] and GSY2 [YLR258W]). PMID 8900126. MetaNetX MNXR143136. MetaNetX ID curated (PR #220) | model.S(610,399) curated (PR #222)
- glycogen + H2O → D-glucose in the cytoplasm. glucan 1,4-alpha-glucosidase (EC 2.4.1.25, 3.2.1.33), encoded by GDB1 [YPR184W]. PMID 11094287. MetaNetX MNXR100180.
- glycogen + phosphate → D-glucose 1-phosphate in the cytoplasm. glycogen phosphorylase (EC 2.4.1.1), encoded by GPH1 [YPR160W]. MetaNetX MNXR100214.
- H2O + 6-O-alpha-D-glucopyranosyl-D-fructofuranose → D-fructose + D-glucose in the cytoplasm. alpha-glucosidase (EC 3.2.1.20), no gene assigned. MetaNetX MNXR130717. added after the Biolog update (PR #149); sabiork:11700;6-O-alpha-D-glucopyranosyl-D-fructofuranose_C Source

Subsystem: Starch and sucrose metabolism